Styrene degradation in Bacillus cellulosilyticus (strain ATCC 21833 / DSM 2522 / FERM P-1141 / JCM 9156 / N-4)
Subsystem of Path2Models BMID000000141870, a genome-scale metabolic model of Bacillus cellulosilyticus (strain ATCC 21833 / DSM 2522 / FERM P-1141 / JCM 9156 / N-4). It holds 3 reactions and 8 genes.
The model assigns no subsystems; reactions are grouped by the KEGG pathway of their KEGG reaction, so a group may be only a fragment of its pathway. Arrows are two-way because the pipeline did not curate directions.

reaction | equation | compartment | EC | gene rule | PMID
MNXR706_i: 2-phenylacetamide amidohydrolase | H(+) + H2O + 2-phenylacetamide <-> H(+) + NH4(+) + phenylacetate | intracellular | 3.5.1.4 | Bcell_0412 or Bcell_0888 or Bcell_3835 | -
MNXR55043_i: R05551 | H2O + acrylamide <-> acrylate + NH4(+) | intracellular | 3.5.1.4, 3.5.1.49 | Bcell_0412 or Bcell_0888 or Bcell_3835 or MetaCyc_GHTT_457_MONOMER or MetaCyc_GHTT_933_MONOMER or MetaCyc_GHTT_1304_MONOMER or MetaCyc_GHTT_3945_MONOMER | -
MNXR2339_i: 4-fumarylacetoacetate fumarylhydrolase | H2O + 4-fumarylacetoacetate(2-) <-> H(+) + acetoacetate + fumarate(2-) | intracellular | 3.7.1.2 | MetaCyc_GHTT_1305_MONOMER | -